De Novo Triacylglycerol Biosynthesis TG(22:0/20:1(11Z)/20:3(5Z,8Z,11Z)) (PW171248)

Organism: Rattus norvegicus
Category: Metabolic
Propagated by homology from PW020602

Description:
A triglyceride (TG, triacylglycerol, TAG, or triacylglyceride) is an ester derived from glycerol and three fatty acids. Triglycerides are the main constituents of body fat in humans and other animals, as well as vegetable fat. They are also present in the blood to enable the bidirectional transference of adipose fat and blood glucose from the liver, and are a major component of human skin oils. (Wikipedia) De novo biosynthesis of triglycerides is also known as the phosphatidic acid pathway, and it is mainly associated with the liver and adipose tissue. All membrane-localized enzymes are coloured dark green in the image. First, dihydroxyacetone phosphate (or glycerone phosphate) from glycolysis is used by the cytosolic enzyme glycerol-3-phosphate dehydrogenase [NAD(+)] to synthesize sn-glycerol 3-phosphate. Second, the mitochondrial outer membrane enzyme glycerol-3-phosphate acyltransferase esterifies an acyl-group to the sn-1 position of sn-glycerol 3-phosphate to form 1-acyl-sn-glycerol 3-phosphate (lysophosphatidic acid or LPA). The next three steps are localized to the endoplasmic reticulum membrane. The enzyme 1-acyl-sn-glycerol-3-phosphate acyltransferase converts LPA into phosphatidic acid (1,2-diacyl-sn-glycerol 3-phosphate) by esterifying an acyl-group to the sn-2 position of the glycerol backbone. Next, magnesium-dependent phosphatidate phosphatase catalyzes the conversion of phosphatidic acid into diacylglycerol. Last, the enzyme diacylglycerol O-acyltransferase synthesizes triacylglycerol from diacylglycerol and a fatty acyl-CoA.

Proteins:
Glycerol-3-phosphate dehydrogenase [NAD(+)], cytoplasmic (Gpd1, Q5I0F4)

Metabolites:
Coenzyme A; DG(22:0/20:1(11Z)/0:0); Dihydroxyacetone phosphate; Docosanoyl-CoA; Glycerol 3-phosphate; Gondoyl-CoA; Hydrogen Ion; LysoPA(22:0/0:0); Meadoyl-CoA; NAD; NADH; PA(22:0/20:1(11Z)); Phosphate; TG(22:0/20:1(11Z)/20:3(5Z,8Z,11Z)); Water

Reactions among these elements:
1. Dihydroxyacetone phosphate + NADH => Glycerol 3-phosphate + NAD; enzyme: Glycerol-3-phosphate dehydrogenase [NAD(+)], cytoplasmic
2. Docosanoyl-CoA + Glycerol 3-phosphate => Coenzyme A + LysoPA(22:0/0:0); enzyme: Glycerol-3-phosphate acyltransferase (Gpat2)
3. LysoPA(22:0/0:0) + Gondoyl-CoA => Coenzyme A + PA(22:0/20:1(11Z)); enzyme: 1-Acyl-sn-glycerol-3-phosphate acyltransferase
4. PA(22:0/20:1(11Z)) + Water => DG(22:0/20:1(11Z)/0:0) + Phosphate; enzyme: Phosphatidate phosphatase
5. DG(22:0/20:1(11Z)/0:0) + Meadoyl-CoA => TG(22:0/20:1(11Z)/20:3(5Z,8Z,11Z)) + Coenzyme A; enzyme: Diacylglycerol O-acyltransferase